Histidine Biosynthesis in Campylobacter jejuni subsp. jejuni
Subsystem of Campylobacter_jejuni_subsp._jejuni_CF93-6_SEED_model (yw595/SEED), a genome-scale metabolic model of Campylobacter jejuni subsp. jejuni. It holds 9 reactions and 12 genes.

1. 5-Amino-2-oxopentanoate:2-oxoglutarate aminotransferase (rxn02320), EC 2.6.1.9
   2-Oxoglutarate + L-histidinol-phosphate <-> L-Glutamate + imidazole acetol-phosphate  (cytosol)
   Genes: (peg.337) or (peg.338) or (peg.339) or (peg.601)

2. L-Histidinol-phosphate phosphohydrolase (rxn02160), EC 3.1.3.15
   H2O + L-histidinol-phosphate -> Phosphate + H+ + L-Histidinol  (cytosol)
   Genes: peg.1526

3. L-Histidinol:NAD+ oxidoreductase (rxn02159), EC 1.1.1.23
   NAD + L-Histidinol <-> NADH + H+ + L-Histidinal  (cytosol)
   Genes: peg.1527

4. L-Histidinal:NAD+ oxidoreductase (rxn00863), EC 1.1.1.23
   H2O + NAD + L-Histidinal <-> NADH + 2 H+ + L-Histidine  (cytosol)
   Genes: peg.1527

5. 1-(5-Phospho-D-ribosyl)-ATP:pyrophosphate phosphoribosyl-transferase (rxn00789), EC 2.4.2.17
   ATP + PRPP -> PPi + Phosphoribosyl-ATP  (cytosol)
   Genes: peg.1528

6. Phosphoribosyl-ATP pyrophosphohydrolase (rxn02834), EC 3.6.1.31
   H2O + Phosphoribosyl-ATP -> PPi + Phosphoribosyl-AMP  (cytosol)
   Genes: peg.1521

7. 1-(5-phospho-D-ribosyl)-AMP 1,6-hydrolase (rxn02835), EC 3.5.4.19
   H2O + Phosphoribosyl-AMP <-> phosphoribosylformiminoaicar-phosphate  (cytosol)
   Genes: peg.1521

8. Imidazole-glycerol-3-phosphate synthase (rxn03135), EC 2.4.2.-, 4.1.3.-, 4.3.2.10
   L-Glutamine + phosphoribulosylformimino-AICAR-phosphate -> L-Glutamate + H+ + D-erythro-imidazol-glycerol-phosphate + AICAR  (cytosol)
   Genes: (peg.1522 and peg.1525) or (peg.1522 and peg.403) or (peg.1525 and peg.404) or (peg.403 and peg.404)

9. D-erythro-1-(Imidazol-4-yl)glycerol 3-phosphate hydro-lyase (rxn02473), EC 4.2.1.19
   D-erythro-imidazol-glycerol-phosphate -> H2O + imidazole acetol-phosphate  (cytosol)
   Genes: peg.1526

Genes: peg.337, peg.338, peg.339, peg.601, peg.1526, peg.1527, peg.1528, peg.1521, peg.1522, peg.1525, peg.403, peg.404